SRR9206028.asm1 (Gibbons-Lab/2021_microbiome_course_data): Phenylalanine, tyrosine and tryptophan biosynthesis
Organism: an organism or community that the file does not name
3 reactions and 3 genes.
The model file names no subsystems; reactions are grouped by the subsystem or pathway that their identifiers have in BiGG, VMH, KEGG or MetaCyc, so a group may be only a fragment of its pathway.

reaction | equation | compartment | EC | gene rule | PMID
ANS2: Anthranilate synthase 2 | Chorismate + Ammonium → Anthranilate + H2O + H+ + Pyruvate | cytosol | 4.1.3.27 | k141_58_86 or k141_58_87 or (k141_58_86 and k141_58_87) | -
QUIDHy: Quinate dehydrogenase  NADP | NADP+ + Quinate ⇌ 3-Dehydroquinate + H+ + NADPH | cytosol | - | k141_33_71 | -
SKDH_1 | 3-Dehydroshikimate + H+ + NADH → NAD+ + Shikimate | cytosol | - | - | -

Genes: k141_58_86, k141_58_87, k141_33_71